155615.5 (emmamglass/PATHGENN): Riboflavin metabolism
Organism: Fusobacterium nucleatum
9 reactions and 8 genes.
The model file names no subsystems; reactions are grouped by the subsystem or pathway that their identifiers have in BiGG, VMH, KEGG or MetaCyc, so a group may be only a fragment of its pathway.
The model names genes by KEGG entries, such as fpei:C4N17_02790. These are probably homologs, not this organism's own genes.

- 5-Amino-6--5-phosphoribitylaminouracil + H2O => 4--1-D-Ribitylamino-5-aminouracil + Phosphate in the cytosol. 5-amino-6-(5-phosphoribitylamino)uracil phosphatase (EC 3.1.3.-, 3.1.3.104), encoded by fpei:C4N17_02790 or mcak:MCCS_08180.
- 4--1-D-Ribitylamino-5-aminouracil + 3-4-dihydroxy-2-butanone4-phosphate => 6-7-Dimethyl-8--1-D-ribityllumazine + 2 H2O + Phosphate + H+ in the cytosol. 5-amino-6-(D-ribitylamino)uracil butanedionetransferase (EC 2.5.1.78), encoded by fnc:HMPREF0946_01193.
- H+ + 2 6-7-Dimethyl-8--1-D-ribityllumazine => Riboflavin + 4--1-D-Ribitylamino-5-aminouracil in the cytosol. 6,7-Dimethyl-8-(1-D-ribityl)lumazine:6,7-dimethyl-8-(1-D-ribityl) (EC 2.5.1.9), encoded by fnt:HMPREF0405_00208.
- Riboflavin + ATP <=> ADP + FMN in the cytosol. ATP:riboflavin 5'-phosphotransferase (EC 2.7.1.26), encoded by fnc:HMPREF0946_00189 or sbr:SY1_23010.
- ATP + FMN => PPi + FAD in the cytosol. ATP:FMN adenylyltransferase (EC 2.7.7.2), encoded by fnc:HMPREF0946_00189 or sbr:SY1_23010.
- D-Ribulose5-phosphate => Formate + 3-4-dihydroxy-2-butanone4-phosphate + H+ in the cytosol. 3,4-Dihydroxy-2-butanone 4-phosphate synthase (EC 4.1.99.12), encoded by fnc:HMPREF0946_01196.
- 3 H2O + GTP => 2,5-Diamino-6-(5'-phosphoribosylamino)-4-pyrimidineone + PPi + Formate + 3 H+ in the cytosol. GTP 7,8-8,9-dihydrolase (diphosphate-forming) (EC 3.5.4.25), encoded by fnc:HMPREF0946_01196.
- H2O + H+ + 2,5-Diamino-6-(5'-phosphoribosylamino)-4-pyrimidineone => 5-Amino-6--5-phosphoribosylaminouracil + NH3 in the cytosol. 2,5-Diamino-6-hydroxy-4-(5-phosphoribosylamino)-pyrimidine 2-aminohydrolase (EC 3.5.4.26), encoded by fnc:HMPREF0946_01194.
- NADP + 5-Amino-6--5-phosphoribitylaminouracil <=> NADPH + H+ + 5-Amino-6--5-phosphoribosylaminouracil in the cytosol. 5-Amino-6-(5-Phosphoribitylamino)Uracil:Nadp+ 1'-Oxidoreductase (EC 1.1.1.193), encoded by fnc:HMPREF0946_01194.